One subsystem of AGORA2 Helicobacter pylori Hp P 11b, a genome-scale metabolic model of Helicobacter pylori Hp P 11b, version 2.01: 13 reactions and 20 genes.
Reactions are grouped by the subsystem they have in other AGORA2 strains.

- 2 Acetyl-CoA <=> Acetoacetyl-CoA + Coenzyme A in the cytoplasm. Acetyl Coenzyme A C-Acetyltransferase (EC 2.3.1.9), encoded by AYS50_RS04320 or WP_001006922.1 or AYS50_RS04320.
- 2-aminomuconate(2-) + Water + proton + Nicotinamide adenine dinucleotide phosphate - reduced => 2-oxoadipate(2-) + Nicotinamide adenine dinucleotide phosphate + Ammonium in the cytoplasm. 2-Aminomuconate Reductase (EC 1.5.1.-), encoded by WP_001169417.1.
- chorismate + L-glutamine => anthranilate + L-glutamate + proton + Pyruvate in the cytoplasm. anthranilate synthase (EC 4.1.3.27), encoded by 992106.3.1652_1.peg or 992106.3.1653_2.peg.
- anthranilate + 5-Phospho-alpha-D-ribose 1-diphosphate => Diphosphate + N-(5-Phospho-D-ribosyl)anthranilate in the cytoplasm. anthranilate phosphoribosyltransferase (EC 2.4.2.18), encoded by 992106.3.1654_5.peg.
- N-(5-Phospho-D-ribosyl)anthranilate <=> 1-(2-Carboxyphenylamino)-1-deoxy-D-ribulose 5-phosphate in the cytoplasm. phosphoribosylanthranilate isomerase (EC 5.3.1.24), encoded by 992106.3.1655_9_6.peg.
- 1-(2-Carboxyphenylamino)-1-deoxy-D-ribulose 5-phosphate + proton => C-(3-Indolyl)-glycerol 3-phosphate + Carbon dioxide + Water in the cytoplasm. indole-3-glycerol-phosphate synthase (EC 4.1.1.48), encoded by 992106.3.1655_9_6.peg.
- C-(3-Indolyl)-glycerol 3-phosphate + L-serine => Glyceraldehyde 3-phosphate + Water + L-tryptophan in the cytoplasm. tryptophan synthase (indoleglycerol phosphate) (EC 4.2.1.20), encoded by 992106.3.1656_11.peg or 992106.3.1657_10.peg.
- C-(3-Indolyl)-glycerol 3-phosphate <=> Glyceraldehyde 3-phosphate + Indole in the cytoplasm. (1S,2R)-1-C-(indol-3-yl)glycerol 3-phosphate (EC 4.2.1.20), encoded by (AYS50_RS07990 and AYS50_RS07995) or AYS50_RS01205.
- Indole + L-serine => Water + L-tryptophan in the cytoplasm. tryptophan synthase (indole) (EC 4.2.1.122, 4.2.1.20), encoded by (AYS50_RS07995 and AYS50_RS07990) or AYS50_RS01205.
- chorismate + Ammonium => anthranilate + Water + proton + Pyruvate in the cytoplasm. anthranilate synthase 2 (EC 4.1.3.27), encoded by AYS50_RS07970 and AYS50_RS07975.
- 5-(beta-Formylethyl)-4,6-dihydroxypicolinate + Water + Nicotinamide adenine dinucleotide phosphate <=> 5-(beta-Carboxyethyl)-4,6-dihydroxypicolinate + 2 proton + Nicotinamide adenine dinucleotide phosphate - reduced in the cytoplasm. 5-(2-Formylethyl)-4,6-dihydroxypicolinate: NADP+ Oxidoreductase, encoded by WP_000860882.1 or AYS50_RS06435.
- 5-(beta-Formylethyl)-4,6-dihydroxypicolinate + Water + Nicotinamide adenine dinucleotide <=> 5-(beta-Carboxyethyl)-4,6-dihydroxypicolinate + 2 proton + Nicotinamide adenine dinucleotide - reduced in the cytoplasm. 5-(2-Formylethyl)-4,6-dihydroxypicolinate: NAD+ Oxidoreductase, encoded by AYS50_RS06435 or WP_000860882.1.
- 2 3-hydroxyanthranilate + 4 O2 => Cinnavalininate + 2 Hydrogen peroxide + 4 proton + 2 superoxide in the cytoplasm. Catalase (EC 1.11.1.6), encoded by AYS50_RS05190 or AYS50_RS02775 or WP_000247321.1 or WP_000719548.1.

Subsystem: Tryptophan metabolism